# 2-Oxocarboxylic acid metabolism - Streptococcus sobrinus
KEGG pathway ssob01210
Organism: Streptococcus sobrinus (Prokaryotes > Bacteria > Bacilli > Streptococcus)
Derived from the reference map by orthology, which does not show that the pathway is active here.
Class: Pathway map

2-Oxocarboxylic acids, also called 2-oxo acids and alpha-keto acids, are the most elementary set of metabolites that includes pyruvate (2-oxopropanoate), 2-oxobutanoate, oxaloacetate (2-oxosuccinate) and 2-oxoglutarate. This diagram illustrates the architecture of chain extension and modification reaction modules for 2-oxocarboxylic acids. The chain extension module RM001 is a tricarboxylic pathway where acetyl-CoA derived carbon is used to extend the chain length by one. The chain modification modules RM002 (including RM032) and RM033, together with a reductive amination step (RC00006 or RC00036), generate basic and branched-chain amino acids, respectively. The modification module RM030 is used in the biosynthesis of glucosinolates, a class of plant secondary metabolites, for conversion to oxime followed by addition of thio-glucose moiety. Furthermore, the chain extension from 2-oxoadipate to 2-oxosuberate is followed by coenzyme B biosynthesis in methonogenic archaea.

Valine/isoleucine biosynthesis, pyruvate => valine / 2-oxobutanoate => isoleucine (module M00019, complete in this genome):
1) Pyruvate => (S)-2-Acetolactate. (S)-2-Acetolactate + CO2 <=> 2 Pyruvate (R00226, EC 2.2.1.6). Catalysed by acetolactate synthase I/II/III large subunit: DK181_01075, DK181_04290; acetolactate synthase I/III small subunit: DK181_01080.
2) (S)-2-Acetolactate <=> 3-Hydroxy-3-methyl-2-oxobutanoic acid (R05071, EC 1.1.1.86). Catalysed by ketol-acid reductoisomerase: DK181_01085.
3) 3-Hydroxy-3-methyl-2-oxobutanoic acid => (R)-2,3-Dihydroxy-3-methylbutanoate. (R)-2,3-Dihydroxy-3-methylbutanoate + NADP+ <=> 3-Hydroxy-3-methyl-2-oxobutanoic acid + NADPH + H+ (R04440, EC 1.1.1.86). Catalysed by ketol-acid reductoisomerase: DK181_01085.
- Alternative to steps 2-3: (S)-2-Acetolactate => (R)-2,3-Dihydroxy-3-methylbutanoate. (R)-2,3-Dihydroxy-3-methylbutanoate + NADP+ <=> (S)-2-Acetolactate + NADPH + H+ (R04439, EC 1.1.1.86). Catalysed by ketol-acid reductoisomerase: DK181_01085.
4) (R)-2,3-Dihydroxy-3-methylbutanoate => 3-Methyl-2-oxobutanoic acid. (R)-2,3-Dihydroxy-3-methylbutanoate <=> 3-Methyl-2-oxobutanoic acid + H2O (R04441, EC 4.2.1.9). Catalysed by dihydroxy-acid dehydratase: ilvD (DK181_03730).
5) 3-Methyl-2-oxobutanoic acid <=> L-Valine. L-Valine + 2-Oxoglutarate <=> 3-Methyl-2-oxobutanoic acid + L-Glutamate (R01214, EC 2.6.1.42). Catalysed by branched-chain amino acid aminotransferase: DK181_04010.
6) New starting compound: 2-Oxobutanoate => (S)-2-Aceto-2-hydroxybutanoate. Pyruvate + 2-Oxobutanoate <=> (S)-2-Aceto-2-hydroxybutanoate + CO2 (R08648, EC 2.2.1.6). Catalysed by acetolactate synthase I/II/III large subunit: DK181_01075, DK181_04290; acetolactate synthase I/III small subunit: DK181_01080.
7) (S)-2-Aceto-2-hydroxybutanoate <=> (R)-3-Hydroxy-3-methyl-2-oxopentanoate (R05069, EC 1.1.1.86). Catalysed by ketol-acid reductoisomerase: DK181_01085.
8) (R)-3-Hydroxy-3-methyl-2-oxopentanoate => (R)-2,3-Dihydroxy-3-methylpentanoate. (R)-2,3-Dihydroxy-3-methylpentanoate + NADP+ <=> (R)-3-Hydroxy-3-methyl-2-oxopentanoate + NADPH + H+ (R05068, EC 1.1.1.86). Catalysed by ketol-acid reductoisomerase: DK181_01085.
9) (R)-2,3-Dihydroxy-3-methylpentanoate => (S)-3-Methyl-2-oxopentanoic acid. (R)-2,3-Dihydroxy-3-methylpentanoate <=> (S)-3-Methyl-2-oxopentanoic acid + H2O (R05070, EC 4.2.1.9). Catalysed by dihydroxy-acid dehydratase: ilvD.
10) (S)-3-Methyl-2-oxopentanoic acid <=> L-Isoleucine. L-Isoleucine + 2-Oxoglutarate <=> (S)-3-Methyl-2-oxopentanoic acid + L-Glutamate (R02199, EC 2.6.1.42). Catalysed by branched-chain amino acid aminotransferase: DK181_04010.

Citrate cycle, first carbon oxidation, oxaloacetate => 2-oxoglutarate (module M00010, complete in this genome):
1) Oxaloacetate + Acetyl-CoA => Citrate. Citrate + CoA <=> Acetyl-CoA + H2O + Oxaloacetate (R00351, EC 2.3.3.5). Catalysed by 2-methylcitrate synthase: DK181_02525.
2) Citrate => Isocitrate. Citrate <=> cis-Aconitate + H2O (R01325, EC 4.2.1.3). Catalysed by aconitate hydratase A / 2-methylisocitrate dehydratase: acnA (DK181_02520). Then: Isocitrate <=> cis-Aconitate + H2O (R01900, EC 4.2.1.3). Catalysed by aconitate hydratase A / 2-methylisocitrate dehydratase: acnA. Alternatively: Citrate <=> Isocitrate (R01324, EC 4.2.1.3). Catalysed by aconitate hydratase A / 2-methylisocitrate dehydratase: acnA.
3) Isocitrate => 2-Oxoglutarate. Isocitrate + NADP+ <=> Oxalosuccinate + NADPH + H+ (R01899, EC 1.1.1.42). Catalysed by isocitrate dehydrogenase: DK181_02530. Then: Oxalosuccinate <=> 2-Oxoglutarate + CO2 (R00268, EC 1.1.1.42). Catalysed by isocitrate dehydrogenase: DK181_02530. Alternatively: Isocitrate + NADP+ <=> 2-Oxoglutarate + CO2 + NADPH + H+ (R00267, EC 1.1.1.42). Catalysed by isocitrate dehydrogenase: DK181_02530.

Ornithine biosynthesis, glutamate => ornithine (module M00028, complete in this genome):
1) L-Glutamate => N-Acetyl-L-glutamate. Acetyl-CoA + L-Glutamate <=> CoA + N-Acetyl-L-glutamate (R00259, EC 2.3.1.1). Catalysed by glutamate N-acetyltransferase / amino-acid N-acetyltransferase: DK181_03340.
2) N-Acetyl-L-glutamate => N-Acetyl-L-glutamate 5-phosphate. ATP + N-Acetyl-L-glutamate <=> ADP + N-Acetyl-L-glutamate 5-phosphate (R02649, EC 2.7.2.8). Catalysed by acetylglutamate kinase: argB (DK181_03345).
3) N-Acetyl-L-glutamate 5-phosphate => N-Acetyl-L-glutamate 5-semialdehyde. N-Acetyl-L-glutamate 5-semialdehyde + Orthophosphate + NADP+ <=> N-Acetyl-L-glutamate 5-phosphate + NADPH + H+ (R03443, EC 1.2.1.38). Catalysed by N-acetyl-gamma-glutamyl-phosphate reductase: DK181_03335.
4) N-Acetyl-L-glutamate 5-semialdehyde => N-Acetylornithine. N-Acetylornithine + 2-Oxoglutarate <=> N-Acetyl-L-glutamate 5-semialdehyde + L-Glutamate (R02283, EC 2.6.1.11). Catalysed by acetylornithine/N-succinyldiaminopimelate aminotransferase: DK181_03350.
5) N-Acetylornithine => L-Ornithine. N-Acetylornithine + L-Glutamate <=> L-Ornithine + N-Acetyl-L-glutamate (R02282, EC 2.3.1.35). Catalysed by glutamate N-acetyltransferase / amino-acid N-acetyltransferase: DK181_03340.

Leucine biosynthesis, 2-oxoisovalerate => 2-oxoisocaproate (module M00432, complete in this genome):
1) 3-Methyl-2-oxobutanoic acid + Acetyl-CoA => alpha-Isopropylmalate. alpha-Isopropylmalate + CoA <=> Acetyl-CoA + 3-Methyl-2-oxobutanoic acid + H2O (R01213, EC 2.3.3.13). Catalysed by 2-isopropylmalate synthase: DK181_04540.
2) alpha-Isopropylmalate => (2R,3S)-3-Isopropylmalate. alpha-Isopropylmalate <=> 2-Isopropylmaleate + H2O (R03968, EC 4.2.1.33). Catalysed by 3-isopropylmalate/(R)-2-methylmalate dehydratase large subunit: leuC (DK181_04555); 3-isopropylmalate/(R)-2-methylmalate dehydratase small subunit: leuD (DK181_04560). Then: (2R,3S)-3-Isopropylmalate <=> 2-Isopropylmaleate + H2O (R04001, EC 4.2.1.33). Catalysed by 3-isopropylmalate/(R)-2-methylmalate dehydratase large subunit: leuC; 3-isopropylmalate/(R)-2-methylmalate dehydratase small subunit: leuD.
3) (2R,3S)-3-Isopropylmalate => 4-Methyl-2-oxopentanoate. (2R,3S)-3-Isopropylmalate + NAD+ <=> (2S)-2-Isopropyl-3-oxosuccinate + NADH + H+ (R04426, EC 1.1.1.85). Catalysed by 3-isopropylmalate dehydrogenase: leuB (DK181_04545). Then: 4-Methyl-2-oxopentanoate + CO2 <=> (2S)-2-Isopropyl-3-oxosuccinate (R01652). Non-enzymatic.

Isoleucine biosynthesis, pyruvate => 2-oxobutanoate (module M00535, partly present):
1) Pyruvate => (R)-2-Methylmalate. Reaction R07399. No gene is listed for this step.
2) (R)-2-Methylmalate => 2-Methylmaleate. (R)-2-Methylmalate <=> 2-Methylmaleate + H2O (R03896, EC 4.2.1.35). Catalysed by 3-isopropylmalate/(R)-2-methylmalate dehydratase large subunit: leuC; 3-isopropylmalate/(R)-2-methylmalate dehydratase small subunit: leuD.
3) 2-Methylmaleate => D-erythro-3-Methylmalate. 2-Methylmaleate + H2O <=> D-erythro-3-Methylmalate (R03898, EC 4.2.1.35). Catalysed by 3-isopropylmalate/(R)-2-methylmalate dehydratase large subunit: leuC; 3-isopropylmalate/(R)-2-methylmalate dehydratase small subunit: leuD.
4) D-erythro-3-Methylmalate => 2-Oxobutanoate. 2-Oxobutanoate + CO2 + NADH + H+ <=> D-erythro-3-Methylmalate + NAD+ (R00994, EC 1.1.1.85). Catalysed by 3-isopropylmalate dehydrogenase: leuB.

Further reactions:
- L-Aspartate => 4-Phospho-L-aspartate. ATP + L-Aspartate <=> ADP + 4-Phospho-L-aspartate (R00480, EC 2.7.2.4). Catalysed by aspartate kinase: DK181_09340.
- 4-Phospho-L-aspartate => L-Aspartate 4-semialdehyde. L-Aspartate 4-semialdehyde + Orthophosphate + NADP+ <=> 4-Phospho-L-aspartate + NADPH + H+ (R02291, EC 1.2.1.11). Catalysed by aspartate-semialdehyde dehydrogenase: DK181_06165.
- 2-Oxoglutarate <=> L-Glutamate. L-Alanine + 2-Oxoglutarate <=> Pyruvate + L-Glutamate (R00258, EC 2.6.1.2). Catalysed by alanine-synthesizing transaminase: DK181_02210.
- 2-Oxoglutarate => Succinyl-CoA. 2-Oxoglutarate + CoA + NAD+ <=> Succinyl-CoA + CO2 + NADH + H+ (R08549, EC 1.2.1.105). Catalysed by dihydrolipoyl dehydrogenase: lpdA (DK181_07155).
- 2-Oxoadipate => Glutaryl-CoA. 2-Oxoadipate + CoA + NAD+ <=> Glutaryl-CoA + CO2 + NADH + H+ (R01933, EC 1.2.1.-). Catalysed by dihydrolipoyl dehydrogenase: lpdA.
- Pyruvate => Acetyl-CoA. Pyruvate + CoA + NAD+ <=> Acetyl-CoA + CO2 + NADH + H+ (R00209, EC 1.2.1.104). Catalysed by pyruvate dehydrogenase E1 component subunit alpha: DK181_07170; pyruvate dehydrogenase E1 component subunit beta: DK181_07165; dihydrolipoyl dehydrogenase: lpdA; pyruvate dehydrogenase E2 component (dihydrolipoyllysine-residue acetyltransferase): DK181_07160.
- (S)-2-Acetolactate => (R)-Acetoin. (S)-2-Acetolactate <=> (R)-Acetoin + CO2 (R02948, EC 4.1.1.5). Catalysed by acetolactate decarboxylase: budA (DK181_04295).
- 3-Methyl-2-oxobutanoic acid => 2-Methylpropanoyl-CoA. 3-Methyl-2-oxobutanoic acid + CoA + NAD+ <=> 2-Methylpropanoyl-CoA + CO2 + NADH + H+ (R01210, EC 1.2.1.25). Catalysed by dihydrolipoyl dehydrogenase: lpdA.
- 2-Oxobutanoate <=> (S)-2-Aminobutanoate. (S)-2-Aminobutanoate + 2-Oxoglutarate <=> 2-Oxobutanoate + L-Glutamate (R10991, EC 2.6.1.42). Catalysed by branched-chain amino acid aminotransferase: DK181_04010.
- (S)-3-Methyl-2-oxopentanoic acid => (S)-2-Methylbutanoyl-CoA. (S)-3-Methyl-2-oxopentanoic acid + CoA + NAD+ <=> (S)-2-Methylbutanoyl-CoA + CO2 + NADH + H+ (R03171, EC 1.2.1.25). Catalysed by dihydrolipoyl dehydrogenase: lpdA.
- alpha-Isopropylmalate => (2R,3S)-3-Isopropylmalate. (2R,3S)-3-Isopropylmalate <=> alpha-Isopropylmalate (R10170, EC 4.2.1.33). Catalysed by 3-isopropylmalate/(R)-2-methylmalate dehydratase large subunit: leuC; 3-isopropylmalate/(R)-2-methylmalate dehydratase small subunit: leuD.
- (2R,3S)-3-Isopropylmalate => 4-Methyl-2-oxopentanoate. (2R,3S)-3-Isopropylmalate + NAD+ <=> 4-Methyl-2-oxopentanoate + CO2 + NADH + H+ (R10052, EC 1.1.1.85). Catalysed by 3-isopropylmalate dehydrogenase: leuB.
- 4-Methyl-2-oxopentanoate <=> L-Leucine. L-Leucine + 2-Oxoglutarate <=> 4-Methyl-2-oxopentanoate + L-Glutamate (R01090, EC 2.6.1.42). Catalysed by branched-chain amino acid aminotransferase: DK181_04010.
- 4-Methyl-2-oxopentanoate => 3-Methylbutanoyl-CoA. 4-Methyl-2-oxopentanoate + CoA + NAD+ <=> 3-Methylbutanoyl-CoA + CO2 + NADH + H+ (R01651, EC 1.2.1.25). Catalysed by dihydrolipoyl dehydrogenase: lpdA.
- 2-(2'-Methylthio)ethylmalic acid <=> 3-(2'-Methylthio)ethylmalic acid (R08620, EC 4.2.1.170). Catalysed by 3-isopropylmalate/(R)-2-methylmalate dehydratase large subunit: leuC.
- Links 2-Oxo-5-methylthiopentanoic acid and Homomethionine. 2-Oxo-5-methylthiopentanoic acid + L-Amino acid <=> Homomethionine + 2-Oxo acid (R08622, EC 2.6.1.-). Catalysed by branched-chain amino acid aminotransferase: DK181_04010.
- 2-(3'-Methylthio)propylmalic acid <=> 3-(3'-Methylthio)propylmalic acid (R08624, EC 4.2.1.170). Catalysed by 3-isopropylmalate/(R)-2-methylmalate dehydratase large subunit: leuC.
- Links 2-Oxo-6-methylthiohexanoic acid and Dihomomethionine. 2-Oxo-6-methylthiohexanoic acid + L-Amino acid <=> Dihomomethionine + 2-Oxo acid (R08626, EC 2.6.1.-). Catalysed by branched-chain amino acid aminotransferase: DK181_04010.
- 2-(4'-Methylthio)butylmalic acid <=> 3-(4'-Methylthio)butylmalic acid (R08628, EC 4.2.1.170). Catalysed by 3-isopropylmalate/(R)-2-methylmalate dehydratase large subunit: leuC.
- 2-(5'-Methylthio)pentylmalic acid <=> 3-(5'-Methylthio)pentylmalic acid (R08634, EC 4.2.1.170). Catalysed by 3-isopropylmalate/(R)-2-methylmalate dehydratase large subunit: leuC.
- 2-(6'-Methylthio)hexylmalic acid <=> 3-(6'-Methylthio)hexylmalic acid (R08641, EC 4.2.1.170). Catalysed by 3-isopropylmalate/(R)-2-methylmalate dehydratase large subunit: leuC.
- 2-(7'-Methylthio)heptylmalic acid <=> 3-(7'-Methylthio)heptylmalic acid (R08645, EC 4.2.1.170). Catalysed by 3-isopropylmalate/(R)-2-methylmalate dehydratase large subunit: leuC.

Modules complete in this genome:
- Valine/isoleucine biosynthesis, pyruvate => valine / 2-oxobutanoate => isoleucine (M00019)
- Ornithine biosynthesis, glutamate => ornithine (M00028)
- Citrate cycle, first carbon oxidation, oxaloacetate => 2-oxoglutarate (M00010)
- Leucine biosynthesis, 2-oxoisovalerate => 2-oxoisocaproate (M00432)
- Pyruvate oxidation, pyruvate => acetyl-CoA (M00307)
